One subsystem of AGORA2 Proteus mirabilis PR03, a genome-scale metabolic model of Proteus mirabilis PR03, version 2.01: 3 reactions and 3 genes.
Reactions are grouped by the subsystem they have in other AGORA2 strains.

reaction | equation | compartment | EC | gene rule | PMID
Ornithine racemase | Ornithine <-> D-ornithinium(1+) | cytoplasm | - | G420_RS0112560 or G420_RS0117850 | -
D-threo-2,4-diaminopentanoate:NAD+ oxidoreductase (deaminating) | 2,4-Diaminopentanoate + H2O + NAD+ <-> 2-Amino-4-oxopentanoate + H+ + NADH + Ammonium | cytoplasm | - | WP_004245049.1 | -
D-threo-2,4-diaminopentanoate:NADP+ oxidoreductase(phosphorylating) | 2,4-Diaminopentanoate + H2O + NADP+ <-> 2-Amino-4-oxopentanoate + H+ + NADPH + Ammonium | cytoplasm | - | WP_004245049.1 | -

Genes: G420_RS0112560, G420_RS0117850, WP_004245049.1

Subsystem: D-Arginine and D-ornithine metabolism